Pathway: ABC transporters - Salmonella enterica subsp. enterica serovar Pullorum
KEGG pathway seep02010
Organism: Salmonella enterica subsp. enterica serovar Pullorum (Prokaryotes > Bacteria > Enterobacteria > Salmonella)
Projected from a reference pathway through KEGG orthologs, so not all of it need apply to this organism.
Class: Environmental Information Processing > Membrane transport

The ATP-binding cassette (ABC) transporters form one of the largest known protein families, and are widespread in bacteria, archaea, and eukaryotes. They couple ATP hydrolysis to active transport of a wide variety of substrates such as ions, sugars, lipids, sterols, peptides, proteins, and drugs. The structure of a prokaryotic ABC transporter usually consists of three components; typically two integral membrane proteins each having six transmembrane segments, two peripheral proteins that bind and hydrolyze ATP, and a periplasmic (or lipoprotein) substrate-binding protein. Many of the genes for the three components form operons as in fact observed in many bacterial and archaeal genomes. On the other hand, in a typical eukaryotic ABC transporter, the membrane spanning protein and the ATP-binding protein are fused, forming a multi-domain protein with the membrane-spanning domain (MSD) and the nucleotide-binding domain (NBD).

[Interactions and regulation (reference wiring, genes placed by orthology)]
- Sulfate/Thiosulfate is linked to the complex of I137_01985 [cysA] + cysW + I137_01970 [cysP] (relation type not given).
- Orthophosphate is linked to the complex of I137_17865 [pstB] + pstA + pstC + I137_17850 [pstS] (relation type not given).
- L-Lysine/L-Arginine/L-Ornithine is linked to the complex of I137_02445 [argT] + I137_02455 [hisQ] + I137_02460 [hisM] + glnQ (relation type not given).
- L-Glutamine is linked to the complex of I137_09755 [glnQ] + glnP + glnH (relation type not given).
- L-Histidine is linked to the complex of glnQ + I137_02455 [hisQ] + I137_02460 [hisM] (relation type not given).
- L-Arginine is linked to the complex of I137_09450 [artP] + I137_09460 [artQ] + artM + I137_09455 [artI] + I137_09470 [artJ]/I137_20785 [artJ] (relation type not given).
- L-Glutamate/L-Aspartate is linked to the complex of I137_10470 [gltL] + I137_10460 [gltJ] + I137_10465 [gltK] + I137_10455 [gltI] (relation type not given).
- Spermidine/Putrescine is linked to the complex of potA + potB + potC + potD (relation type not given).
- Thiamine is linked to the complex of thiQ + thiP + tbpA (relation type not given).
- Molybdate is linked to the complex of modC + modB + modA (relation type not given).
- L-Cystine is linked to the complex of I137_08340 [tcyC] + I137_08345 [tcyB] + I137_08355 [tcyA] (relation type not given).
- Lipoprotein is linked to the complex of I137_04680 [lolD] + I137_04675 [lolC_E_F]/I137_04685 [lolC_E_F] (relation type not given).
- Putrescine is linked to the complex of I137_09500 [potI] + potG + I137_09515 [potF] + I137_09505 [potH] (relation type not given).
- 2-Aminoethylphosphonate is linked to the complex of I137_11570 [phnV] + I137_11565 [phnT] + I137_11560 [phnS] (relation type not given).
- Lipopolysaccharide is linked to the complex of I137_15875 [lptB] + I137_21315 [lptG] + I137_21310 [lptF] (relation type not given).
- Heme is linked to the complex of I137_17995 [ccmA] + I137_02920 [ccmB]/I137_18000 [ccmB] + I137_02925 [ccmC]/I137_18005 [ccmC] (relation type not given).
- Maltose/Maltodextrin is linked to the complex of malG + malF + malE (relation type not given).
- Betaine/Choline/L-Proline is linked to the complex of I137_13360 [proV] + proX (relation type not given).
- Betaine/Choline/L-Proline is linked to the complex of I137_03305 [opuA] + I137_03300 [opuBD]/I137_03310 [opuBD]/I137_06060 [opuBD] + I137_03295 [opuC]/I137_06065 [opuC] (relation type not given).
- L-Valine/L-Leucine/L-Isoleucine is linked to the complex of livF + livG + I137_19205 [livK] (relation type not given).
- D-Methionine is linked to the complex of metN + I137_01195 [metI]/I137_11155 [metI] + metQ/I137_11160 [metQ] (relation type not given).
- Oligopeptide is linked to the complex of I137_07025 [oppF] + oppD + I137_07035 [oppC] + oppB + I137_06715 [oppA]/I137_07045 [oppA] (relation type not given).
- Dipeptide/Heme/5-Aminolevulinate is linked to the complex of I137_18895 [dppC] + I137_18890 [dppB] + I137_18885 [dppA] (relation type not given).
- Glutathione is linked to the complex of I137_09660 [gsiA] + I137_09645 [gsiD] + I137_09650 [gsiC] + I137_09655 [gsiB] (relation type not given).
- Phospholipid is linked to the complex of I137_15845 [mlaF] + I137_15840 [mlaE] + I137_15830 [mlaC] + I137_15835 [mlaD] + I137_15825 [mlaB] (relation type not given).
- Vitamin B12 is linked to the complex of I137_05330 [btuD] + I137_05320 [btuC] + I137_01000 [btuF] (relation type not given).
- Coelichelin/Fe-enterobactin is linked to the complex of I137_10820 [fepB] + I137_10830 [fepD] + I137_10835 [fepC] (relation type not given).
- Fe(III)hydroxamate is linked to I137_00940 [fhuC] (relation type not given).
- Zinc cation is linked to the complex of znuC + znuB + znuA (relation type not given).
- Fe2+/Manganese is linked to the complex of I137_13620 [sitB] + I137_13630 [sitD] + I137_13625 [sitC] + I137_13615 [sitA] (relation type not given).
- Methyl beta-D-galactoside is linked to the complex of I137_03180 [mglA] + mglC + I137_03175 [mglB] (relation type not given).
- AI-2/D-Ribose/D-Xylose is linked to the complex of I137_17715 [rbsA] + rbsC + I137_17705 [rbsB] (relation type not given).
- Cobalt ion is linked to the complex of I137_03975 [cbiQ] + I137_03965 [cbiM] + I137_03970 [cbiN] (relation type not given).
- Nickel is linked to the complex of I137_03975 [cbiQ] + I137_03965 [cbiM] (relation type not given).
- AI-2 is linked to the complex of I137_17245 [lsrA] + I137_17235 [lsrD] + I137_17240 [lsrC] + I137_17230 [lsrB] (relation type not given).
- Biotin is linked to the complex of I137_14685 [ecfA1] + I137_14690 [ecfA2] (relation type not given).
- sn-Glycerol 3-phosphate is linked to the complex of ugpC + I137_19250 [ugpE] + I137_19245 [ugpA] + I137_19240 [ugpB] (relation type not given).

[Genes]
- I137_01970: thiosulfate transporter subunit [K02048]
- cysW (I137_01980): sulfate/thiosulfate transporter permease subunit [K02047]
- I137_01985: sulfate ABC transporter ATP-binding protein [K02045; EC 7.3.2.3]
- modA (I137_09975): molybdenum ABC transporter substrate-binding protein [K02020]
- modB (I137_09970): molybdate ABC transporter permease [K02018]
- modC (I137_09965): molybdate ABC transporter ATP-binding protein [K02017; EC 7.3.2.5]
- tbpA (I137_00505): thiamine ABC transporter substrate-binding protein [K02064]
- thiP (I137_00500): thiamine transporter membrane protein [K02063]
- thiQ (I137_00495): thiamine ABC transporter ATP-binding protein [K02062; EC 7.6.2.15]
- potD (I137_04700): putrescine/spermidine ABC transporter substrate-binding protein [K11069]
- potC (I137_04705): putrescine/spermidine ABC transporter permease [K11070]
- potB (I137_04715): putrescine/spermidine ABC transporter permease [K11071]
- potA (I137_04720): putrescine/spermidine ABC transporter ATPase [K11072; EC 7.6.2.11]
- I137_09515: putrescine/spermidine ABC transporter substrate-binding protein [K11073]
- I137_09500: putrescine/spermidine ABC transporter permease [K11074]
- I137_09505: putrescine/spermidine ABC transporter permease [K11075]
- potG (I137_09510): putrescine/spermidine ABC transporter ATP-binding protein [K11076; EC 7.6.2.16]
- I137_11560: phosphonate ABC transporter substrate-binding protein [K11081]
- I137_11570: phosphonate ABC transporter permease [K11082]
- I137_11565: phosphonate ABC transporter ATP-binding protein [K11084]
- proX (I137_13370): glycine/betaine ABC transporter substrate-binding protein [K02002]
- I137_13360: glycine/betaine ABC transporter ATP-binding protein [K02000; EC 7.6.2.9]
- I137_03295: osmoprotectant uptake system substrate-binding protein [K05845]
- I137_06065: glycine/betaine ABC transporter substrate-binding protein [K05845]
- I137_03300: osmoprotectant uptake system permease [K05846]
- I137_03310: glycine/betaine ABC transporter permease [K05846]
- I137_06060: choline ABC transporter permease [K05846]
- I137_03305: glycine/betaine ABC transporter ATP-binding protein [K05847; EC 7.6.2.9]
- malE (I137_20195): sugar ABC transporter substrate-binding protein [K10108]
- malF (I137_20190): maltose transporter membrane protein [K10109]
- malG (I137_20185): maltose transporter permease [K10110]
- I137_15830: organic solvent ABC transporter substrate-binding protein [K07323]
- I137_15835: phospholipid ABC transporter substrate-binding protein [K02067]
- I137_15840: ABC transporter permease [K02066]
- I137_15825: sulfate transporter [K07122]
- I137_15845: organic solvent ABC transporter ATP-binding protein [K02065]
- I137_17705: D-ribose transporter subunit RbsB [K10439]
- rbsC (I137_17710): ribose ABC transporter permease [K10440]
- I137_17715: D-ribose transporter ATP binding protein [K10441; EC 7.5.2.7]
- I137_17720: D-ribose pyranase [K06726; EC 5.4.99.62]
- I137_03175: methyl-galactoside ABC transporter substrate-binding protein [K10540]
- mglC (I137_03185): beta-methylgalactoside transporter [K10541]
- I137_03180: D-ribose transporter ATP binding protein [K10542; EC 7.5.2.11]
- I137_19240: glycerol-3-phosphate ABC transporter substrate-binding protein [K05813]
- I137_19245: glycerol-3-phosphate transporter permease [K05814]
- I137_19250: glycerol-3-phosphate transporter membrane protein [K05815]
- ugpC (I137_19255): glycerol-3-phosphate ABC transporter ATP-binding protein [K05816; EC 7.6.2.10]
- I137_17850: phosphate ABC transporter substrate-binding protein [K02040]
- pstC (I137_17855): phosphate transporter permease subunit PstC [K02037]
- pstA (I137_17860): phosphate transporter permease subunit PtsA [K02038]
- I137_17865: phosphate ABC transporter ATP-binding protein [K02036; EC 7.3.2.1]
- I137_02445: amino acid ABC transporter substrate-binding protein [K10013]
- I137_02460: histidine/lysine/arginine/ornithine ABC transporter permease HisM [K10015]
- I137_02455: histidine/lysine/arginine/ornithine ABC transporter permease HisQ [K10016]
- glnQ (I137_02465): glutamine ABC transporter ATP-binding protein [K10017; EC 7.4.2.1]
- glnH (I137_09745): amino acid ABC transporter substrate-binding protein [K10036]
- glnP (I137_09750): glutamine ABC transporter permease [K10037]
- I137_09755: histidine ABC transporter ATP-binding protein [K10038; EC 7.4.2.1]
- I137_09470: arginine ABC transporter substrate-binding protein [K09996]
- I137_20785: arginine ABC transporter substrate-binding protein [K09996]
- I137_09455: arginine ABC transporter substrate-binding protein [K09997]
- artM (I137_09465): arginine transporter permease subunit ArtM [K09998]
- I137_09460: arginine transporter permease subunit ArtQ [K09999]
- I137_09450: amino acid ABC transporter ATP-binding protein [K10000; EC 7.4.2.1]
- I137_10455: amino acid transporter [K10001]
- I137_10465: glutamate/aspartate transporter permease GltK [K10002]
- I137_10460: glutamate/aspartate ABC transporter permease GltJ [K10003]
- I137_10470: histidine ABC transporter ATP-binding protein [K10004; EC 7.4.2.1]
- I137_08355: cystine transporter subunit [K02424]
- I137_08345: amino acid ABC transporter permease [K10009]
- I137_08340: histidine ABC transporter ATP-binding protein [K10010; EC 7.4.2.1]
- I137_19205: amino acid ABC transporter substrate-binding protein [K01999]
- livG (I137_19220): amino acid ABC transporter ATP-binding protein [K01995]
- livF (I137_19225): amino acid ABC transporter ATP-binding protein [K01996]
- metQ (I137_01190): methionine ABC transporter substrate-binding protein [K02073]
- I137_11160: methionine ABC transporter ATPase [K02073]
- I137_01195: methionine ABC transporter permease [K02072]
- I137_11155: methionine ABC transporter permease [K02072]
- metN (I137_01200): methionine ABC transporter ATP-binding protein [K02071]
- I137_06715: peptide ABC transporter substrate-binding protein [K15580]
- I137_07045: peptide ABC transporter substrate-binding protein [K15580]
- oppB (I137_07040): peptide ABC transporter permease [K15581]
- I137_07035: peptide ABC transporter permease [K15582]
- oppD (I137_07030): peptide ABC transporter ATP-binding protein [K15583]
- I137_07025: peptide ABC transporter ATP-binding protein [K10823]
- I137_18885: peptide ABC transporter substrate-binding protein [K12368]
- I137_18890: peptide ABC transporter permease [K12369]
- I137_18895: peptide ABC transporter [K12370]
- I137_06775: peptide ABC transporter permease [K19226]
- I137_06780: peptide ABC transporter permease [K19227]
- I137_06785: peptide ABC transporter permease [K19228]
- I137_06790: peptide ABC transporter ATP-binding protein [K19229]
- I137_06795: peptide ABC transporter ATP-binding protein [K19230]
- I137_09655: glutathione ABC transporter substrate-binding protein GsiB [K13889]
- I137_09650: glutathione ABC transporter permease [K13890]
- I137_09645: glutathione ABC transporter permease GsiD [K13891]
- I137_09660: glutathione ABC transporter ATP-binding protein [K13892]
- I137_03050: peptide ABC transporter substrate-binding protein [K13893]
- I137_03045: microcin C ABC transporter permease YejB [K13894]
- I137_03040: microcin C ABC transporter permease [K13895]
- I137_03035: microcin C ABC transporter ATP-binding protein YejF [K13896]
- I137_10820: antibiotic ABC transporter substrate-binding protein [K23185]
- I137_10830: iron-enterobactin transporter membrane protein [K23186]
- I137_10835: iron-enterobactin transporter ATP-binding protein [K23188; EC 7.2.2.17, 7.2.2.-]
- I137_00940: iron-hydroxamate transporter ATP-binding protein [K10829; EC 7.2.2.16]
- I137_01000: vitamin B12 transporter [K06858]
- I137_05320: vtamin B12-transporter permease [K06073]
- I137_05330: vitamin B12-transporter ATPase [K06074; EC 7.6.2.8]
- znuA (I137_08055): zinc ABC transporter substrate-binding protein [K09815]
- znuB (I137_08065): zinc transporter [K09816]
- znuC (I137_08060): zinc transporter [K09817; EC 7.2.2.20]
- I137_13615: iron ABC transporter substrate-binding protein [K11604]
- I137_13625: membrane protein [K11605]
- I137_13630: membrane protein [K11606]
- I137_13620: manganese transporter [K11607]
- I137_03970: cobalt transporter CbiN [K02009]
- I137_03965: cobalt transporter CbiM [K02007]
- I137_03975: cobalt transporter CbiQ [K02008]
- I137_14685: hypothetical protein [K16786; EC 7.-.-.-]
- I137_14690: cobalt ABC transporter ATP-binding protein [K16787; EC 7.-.-.-]
- I137_17230: autoinducer [K10555]
- I137_17240: ABC transporter permease [K10556]
- I137_17235: histidine kinase [K10557]
- I137_17245: hypothetical protein [K10558]
- I137_04675: transporter [K09808]
- I137_04685: transporter [K09808]
- I137_04680: cell division protein FtsE [K09810; EC 7.6.2.-]
- I137_02930: hypothetical protein [K02196]
- I137_18010: hypothetical protein [K02196]
- I137_02925: heme ABC transporter permease [K02195]
- I137_18005: heme ABC transporter permease [K02195]
- I137_02920: heme ABC transporter permease [K02194]
- I137_18000: heme ABC transporter permease [K02194]
- I137_17995: cytochrome C biogenesis protein CcmA [K02193; EC 7.6.2.5]
- I137_21310: lipopolysaccharide ABC transporter permease LptF [K07091]
- I137_21315: lipopolysaccharide ABC transporter permease [K11720]
- I137_15875: sulfate ABC transporter ATP-binding protein [K06861; EC 7.5.2.5]
- ftsX (I137_19185): cell division protein FtsX [K09811]
- I137_19180: cell division protein FtsE [K09812]
- I137_09195: ATP-binding protein [K11085; EC 7.5.2.6]
- I137_11405: multidrug ABC transporter ATP-binding protein [K18889]
- I137_13195: multidrug ABC transporter ATPase [K18895]
- I137_20355: antibiotic ABC transporter ATP-binding protein [K12541]
- I137_09330: glutathione ABC transporter ATP-binding protein [K16012]
- I137_09325: glutathione ABC transporter ATP-binding protein [K16013]
